YL2 (AGStecher/OMM12-Resource): coumarin biosynthesis (via 2-coumarate)
Organism: Bifidobacterium animalis
15 reactions and 2 genes.

reaction | equation | compartment | EC | gene rule | PMID
cellobiose glucohydrolase | H2O + CELB → 2 beta-D-Glucose | cytosol | 3.2.1.21 | QQQ89671_1 or QQQ90909_1 | -
cellobiose glucohydrolase | H2O + CELB → 2 D-Glucose | cytosol | 3.2.1.21 | QQQ89671_1 or QQQ90909_1 | -
beta-glucosidase (methyl-alpha-D-glucoside) | H2O + alpha-Methyl-D-glucoside ⇌ D-Glucose + Methanol | cytosol | 3.2.1.21 | QQQ89671_1 or QQQ90909_1 | -
beta-glucosidase | H2O + beta-Methylglucoside ⇌ D-Glucose + Methanol | cytosol | 3.2.1.21 | QQQ89671_1 or QQQ90909_1 | -
beta-D-Glucosyl-2-coumarinate glucohydrolase | H2O + beta-D-Glucosyl-2-coumarinate → D-Glucose + 2-Coumarinate | cytosol | 3.2.1.21 | QQQ89671_1 or QQQ90909_1 | -
D-Glucoside glucohydrolase | H2O + D-Glucoside → D-Glucose + ROH | cytosol | 3.2.1.21 | QQQ89671_1 or QQQ90909_1 | -
Cyanoglycoside glucohydrolase | H2O + Cyanoglycoside → D-Glucose + Cyanohydrin | cytosol | 3.2.1.21 | QQQ89671_1 or QQQ90909_1 | -
cellobiose glucohydrolase | H2O + beta-Cellobiose → 2 beta-D-Glucose | cytosol | 3.2.1.21 | QQQ89671_1 or QQQ90909_1 | -
cellobiose glucohydrolase | H2O + alpha-Cellobiose → 2 ALPHA-D-GLUCOSE | cytosol | 3.2.1.21 | QQQ89671_1 or QQQ90909_1 | -
Cyanoglycoside glucohydrolase | H2O + Cyanoglycoside → beta-D-Glucose + Cyanohydrin | cytosol | 3.2.1.21 | QQQ89671_1 or QQQ90909_1 | -
Cyanoglycoside glucohydrolase | H2O + Cyanoglycoside → Cyanohydrin + ALPHA-D-GLUCOSE | cytosol | 3.2.1.21 | QQQ89671_1 or QQQ90909_1 | -
beta-D-Glucosyl-2-coumarinate glucohydrolase | H2O + beta-D-Glucosyl-2-coumarinate → beta-D-Glucose + 2-Coumarinate | cytosol | 3.2.1.21 | QQQ89671_1 or QQQ90909_1 | -
beta-D-Glucosyl-2-coumarinate glucohydrolase | H2O + beta-D-Glucosyl-2-coumarinate → 2-Coumarinate + ALPHA-D-GLUCOSE | cytosol | 3.2.1.21 | QQQ89671_1 or QQQ90909_1 | -
1,4-beta-D-Glucan glucohydrolase | H2O + Cellulose → beta-D-Glucose | cytosol | 3.2.1.21 | QQQ89671_1 or QQQ90909_1 | -
Extracellular cellulose degradation | 499 H2O + Cellulose-e0 → 500 D-Glucose | extracellular space | 3.2.1.21 | QQQ89671_1 or QQQ90909_1 | -